Metabolic pathways - Salvelinus namaycush (lake trout) (part 9 of 14)
KEGG pathway snh01100
Organism: Salvelinus namaycush (lake trout) (Eukaryotes > Animals > Fishes > other Teleostei)
The steps and any description are KEGG's general ones. This genome's genes are matched to them by orthology.

Further reactions
3',5'-Cyclic AMP <=> AMP. 3',5'-Cyclic AMP + H2O <=> AMP (R00191, EC 3.1.4.17, 3.1.4.53). Catalysed by cAMP-specific phosphodiesterase 4: 120020480, 120020633, 120021519, 120026496, 120033990, 120041708, 120044017, 120052651, 120053554, 120053718, 120054684, 120055003, 120055745, 120055802, 120063103; cGMP-inhibited 3',5'-cyclic phosphodiesterase B: 120024897, 120049232; dual 3',5'-cyclic-AMP and -GMP phosphodiesterase 11: 120057786; calcium/calmodulin-dependent 3',5'-cyclic nucleotide phosphodiesterase: 120023968, pde1ca, 120033160, 120058051, 120063783; cGMP-dependent 3',5'-cyclic phosphodiesterase: 120037219, 120043770, 120057493; high affinity cAMP-specific 3',5'-cyclic phosphodiesterase 7: 120020379, 120027709, 120050984, 120055910; high affinity cAMP-specific and IBMX-insensitive 3',5'-cyclic phosphodiesterase 8: 120021877, 120026234, 120039289, 120039295; cAMP and cAMP-inhibited cGMP 3',5'-cyclic phosphodiesterase 10: 120029365; cGMP-inhibited 3',5'-cyclic phosphodiesterase A: 120031805, 120049081, 120066518.
dATP <=> dADP. dATP + Pyruvate <=> dADP + Phosphoenolpyruvate (R01138, EC 2.7.1.40). Catalysed by pyruvate kinase: 120024980, 120036192, 120046606, pklr, 120066455.
dADP <=> dAMP. ATP + dAMP <=> ADP + dADP (R01547, EC 2.7.4.3). Catalysed by adenylate kinase: 120021627, 120022179, ak7a, 120024923, 120026281, 120027259, ak8, 120052656, ak4, ak7b; adenylate kinase: ak6; adenylate/nucleoside-diphosphate kinase: ak9.
dAMP <=> Deoxyadenosine. dAMP + H2O <=> Deoxyadenosine + Orthophosphate (R02088, EC 3.1.3.5, 3.1.3.89). Catalysed by 5'-nucleotidase: 120017426, nt5c2a, 120019130, 120019131, 120021400, 120023827, 120023947, 120025688, 120032507, 120036262, 120036926, 120046185, 120059976, 120062887, 120066628; 5'-deoxynucleotidase: hddc2; 5'-nucleotidase: nt5e, 120024101, 120059832.
Deoxyadenosine <=> Deoxyinosine. Deoxyadenosine + H2O <=> Deoxyinosine + Ammonia (R02556, EC 3.5.4.4). Catalysed by adenosine deaminase: 120058845, 120060652; adenosine deaminase CECR1: 120032077, 120042009, ada2b.
Deoxyadenosine <=> Adenine. Deoxyadenosine + Orthophosphate <=> Adenine + 2-Deoxy-D-ribose 1-phosphate (R02557, EC 2.4.2.1). Catalysed by purine-nucleoside phosphorylase: 120024822, 120030364, 120048457, 120049772, 120053450, 120056160, 120062494, 120064593, 120065835.
dAMP <=> Deoxyadenosine. ATP + Deoxyadenosine <=> ADP + dAMP (R02089, EC 2.7.1.76). Catalysed by deoxycitidine/deoxyadenosine/deoxyguanosine kinase: 120021551, 120025898, zgc:110540.
Sulfite <=> Sulfate. Sulfite + Oxygen + H2O <=> Sulfate + Hydrogen peroxide (R00533, EC 1.8.3.1). Catalysed by sulfite oxidase: suox (120065261).
Hydrogen sulfide <=> S-Sulfanylglutathione. Hydrogen sulfide + Glutathione + Quinone <=> S-Sulfanylglutathione + Hydroquinone (R11929, EC 1.8.5.8). Catalysed by eukaryotic sulfide quinone oxidoreductase: sqor (120052334), 120066765.
S-Sulfanylglutathione <=> Sulfite. S-Sulfanylglutathione + Oxygen + H2O <=> Glutathione + Sulfite (R08678, EC 1.13.11.18). Catalysed by sulfur dioxygenase: 120031483, 120048351.
Cob(I)yrinate a,c diamide <=> Adenosyl cobyrinate a,c diamide. Cob(I)yrinate a,c diamide + ATP <=> Adenosyl cobyrinate a,c diamide + Triphosphate (R05220, EC 2.5.1.17). Catalysed by cob(I)alamin adenosyltransferase: 120063074.
1-(5'-Phosphoribosyl)-5-amino-4-imidazolecarboxamide <=> 5-Amino-4-imidazolecarboxyamide. 1-(5'-Phosphoribosyl)-5-amino-4-imidazolecarboxamide + Diphosphate <=> 5-Amino-4-imidazolecarboxyamide + 5-Phospho-alpha-D-ribose 1-diphosphate (R04378, EC 2.4.2.7). Catalysed by adenine phosphoribosyltransferase: 120025216.
Hypoxanthine <=> Deoxyinosine. Deoxyinosine + Orthophosphate <=> Hypoxanthine + 2-Deoxy-D-ribose 1-phosphate (R02748, EC 2.4.2.1). Catalysed by purine-nucleoside phosphorylase: 120024822, 120030364, 120048457, 120049772, 120053450, 120056160, 120062494, 120064593, 120065835.
IMP <=> Hypoxanthine. IMP + Diphosphate <=> Hypoxanthine + 5-Phospho-alpha-D-ribose 1-diphosphate (R01132, EC 2.4.2.8). Catalysed by hypoxanthine phosphoribosyltransferase: 120053261, hprt1, 120065897.
IMP <=> GMP. IMP + Ammonia + NADP+ <=> GMP + NADPH + H+ (R01134, EC 1.7.1.7). Catalysed by GMP reductase: 120021978, gmpr2 (120030304), 120031024, 120042858, 120049725.
Dimethylallyl diphosphate <=> tRNA containing 6-isopentenyladenosine. Dimethylallyl diphosphate + tRNA adenine <=> Diphosphate + tRNA containing 6-isopentenyladenosine (R01122, EC 2.5.1.75). Catalysed by tRNA dimethylallyltransferase: trit1 (120021992).
3-Methyl-2-oxobutanoic acid <=> [Dihydrolipoyllysine-residue (2-methylpropanoyl)transferase] S-(2-methylpropanoyl)dihydrolipoyllysine. 3-Methyl-2-oxobutanoic acid + Enzyme N6-(lipoyl)lysine <=> [Dihydrolipoyllysine-residue (2-methylpropanoyl)transferase] S-(2-methylpropanoyl)dihydrolipoyllysine + CO2 (R01701, EC 1.2.4.4). Catalysed by 2-oxoisovalerate dehydrogenase E1 component subunit beta: 120031308, 120048269.
2-Oxobutanoate <=> 2-(alpha-Hydroxypropyl)thiamine diphosphate. 2-Oxobutanoate + Thiamin diphosphate <=> 2-(alpha-Hydroxypropyl)thiamine diphosphate + CO2 (R10996, EC 1.2.4.4). Catalysed by 2-oxoisovalerate dehydrogenase E1 component subunit beta: 120031308, 120048269.
2-(alpha-Hydroxypropyl)thiamine diphosphate <=> Enzyme N6-(S-propyldihydrolipoyl)lysine. 2-(alpha-Hydroxypropyl)thiamine diphosphate + Enzyme N6-(lipoyl)lysine <=> Enzyme N6-(S-propyldihydrolipoyl)lysine + Thiamin diphosphate (R10997, EC 1.2.4.4). Catalysed by 2-oxoisovalerate dehydrogenase E1 component subunit beta: 120031308, 120048269.
(S)-3-Methyl-2-oxopentanoic acid <=> [Dihydrolipoyllysine-residue (2-methylpropanoyl)transferase] S-(2-methylbutanoyl)dihydrolipoyllysine. (S)-3-Methyl-2-oxopentanoic acid + Enzyme N6-(lipoyl)lysine <=> [Dihydrolipoyllysine-residue (2-methylpropanoyl)transferase] S-(2-methylbutanoyl)dihydrolipoyllysine + CO2 (R04225, EC 1.2.4.4). Catalysed by 2-oxoisovalerate dehydrogenase E1 component subunit beta: 120031308, 120048269.
(S)-2-Methylbutanoyl-CoA <=> [Dihydrolipoyllysine-residue (2-methylpropanoyl)transferase] S-(2-methylbutanoyl)dihydrolipoyllysine. (S)-2-Methylbutanoyl-CoA + Enzyme N6-(dihydrolipoyl)lysine <=> CoA + [Dihydrolipoyllysine-residue (2-methylpropanoyl)transferase] S-(2-methylbutanoyl)dihydrolipoyllysine (R03174, EC 2.3.1.168). Catalysed by 2-oxoisovalerate dehydrogenase E2 component (dihydrolipoyl transacylase): dbt, 120054664.
alpha-D-Glucose <=> D-Fructose (R00878, EC 5.3.1.5). Catalysed by xylose isomerase: 120047668.
D-Fructose <=> D-Fructose 6-phosphate. ATP + D-Fructose <=> ADP + D-Fructose 6-phosphate (R00760, EC 2.7.1.1). Catalysed by hexokinase: 120029606, 120032981, 120037739, 120043849, hkdc1, 120046662, 120062908, 120066359.
D-Fructose <=> D-Fructose 1-phosphate. ATP + D-Fructose <=> ADP + D-Fructose 1-phosphate (R00866, EC 2.7.1.3). Catalysed by ketohexokinase: khk (120060143).
D-Fructose 1-phosphate <=> Glycerone phosphate. D-Fructose 1-phosphate <=> Glycerone phosphate + D-Glyceraldehyde (R02568, EC 4.1.2.13). Catalysed by fructose-bisphosphate aldolase, class I: 120018756, aldocb, 120028781, aldoaa, 120045567, 120048186, 120052730, 120060583, 120062387.
alpha-D-Glucose <=> beta-D-Glucose (R01602, EC 5.1.3.3). Catalysed by aldose 1-epimerase: galm.
beta-D-Glucose <=> beta-D-Glucose 6-phosphate. ATP + beta-D-Glucose <=> ADP + beta-D-Glucose 6-phosphate (R01600, EC 2.7.1.1, 2.7.1.2). Catalysed by hexokinase: 120029606, 120032981, 120037739, 120043849, hkdc1, 120046662, 120062908, 120066359; glucokinase: 120055478, 120063382.
beta-D-Glucose <=> beta-D-Glucose 6-phosphate. beta-D-Glucose + ADP <=> beta-D-Glucose 6-phosphate + AMP (R09086, EC 2.7.1.147). Catalysed by ADP-dependent glucokinase: 120023414, 120060195, adpgk.
alpha-D-Glucose <=> Dextrin. Dextrin + H2O <=> D-Glucose + Dextrin (R01791, EC 3.2.1.3). Catalysed by maltase-glucoamylase: si (120028507).
alpha-D-Glucose 6-phosphate <=> alpha-D-Glucose. alpha-D-Glucose 6-phosphate + H2O <=> alpha-D-Glucose + Orthophosphate (R01788, EC 3.1.3.9). Catalysed by glucose-6-phosphatase: 120029547, 120029548, g6pc3 (120029778), 120034367, 120044567, 120046314, 120046315, 120057860.
(Man)1 (Ser/Thr)1 <=> (GlcNAc)1 (Man)1 (Ser/Thr)1. UDP-N-acetyl-D-glucosamine + G13027 <=> UDP + G13026 (R07619, EC 2.4.1.-). Catalysed by beta-1,2-N-acetylglucosaminyltransferase: pomgnt1 (120052669).
(GlcNAc)1 (Man)1 (Ser/Thr)1 <=> (GlcNAc)2 (Man)1 (Ser/Thr)1. UDP-N-acetyl-D-glucosamine + G13026 <=> UDP + G13028 (R07621, EC 2.4.1.-). Catalysed by mannosyl alpha-1,6-glycoprotein beta-1,6-N-acetyl-glucosaminyltransferase, isozyme B: 120027396, 120034526.
CTP <=> CMP. CTP + H2O <=> CMP + Diphosphate (R00515, EC 3.6.1.9, 3.6.1.-). Catalysed by ectonucleotide pyrophosphatase/phosphodiesterase family member 1/3: 120019577, 120022230, 120024544; putative bifunctional nucleoside triphosphate pyrophosphatase / methyltransferase: asmtl (120058183).
CMP <=> Cytidine. CMP + H2O <=> Cytidine + Orthophosphate (R00511, EC 3.1.3.5, 3.1.3.91). Catalysed by 5'-nucleotidase: 120017426, nt5c2a, 120019130, 120019131, 120021400, 120023827, 120023947, 120025688, 120032507, 120036262, 120036926, 120046185, 120059976, 120062887, 120066628; 5'-nucleotidase: nt5e, 120024101, 120059832; 7-methylguanosine nucleotidase: 120031422, 120034099, 120044530, 120046284, 120048446.
Cytidine <=> Uridine. Cytidine + H2O <=> Uridine + Ammonia (R01878, EC 3.5.4.5). Catalysed by cytidine deaminase: 120020027, zgc:103586 (120049242), 120059623, 120065004; cytidine deaminase: 120033612.
Malonate <=> Malonyl-CoA. ATP + Malonate + CoA <=> AMP + Diphosphate + Malonyl-CoA (R12300, EC 6.2.1.76, 6.2.1.-). Catalysed by malonyl-CoA/methylmalonyl-CoA synthetase: 120024984.
Uracil <=> Pseudouridine 5'-phosphate. Uracil + D-Ribose 5-phosphate <=> Pseudouridine 5'-phosphate + H2O (R01055, EC 4.2.1.70). Catalysed by pseudouridylate synthase / pseudouridine kinase: zgc:136858 (120066470).
CMP <=> Cytidine. ATP + Cytidine <=> ADP + CMP (R00513, EC 2.7.1.48). Catalysed by uridine kinase: si:ch211-243j20.2 (120019757), 120021186, uck1 (120026207), 120036767, 120052645, 120054552, uck2b (120056156), 120058641.
CMP <=> Cytidine. UTP + Cytidine <=> UDP + CMP (R00516). Catalysed by uridine kinase: si:ch211-243j20.2, 120021186, uck1, 120036767, 120052645, 120054552, uck2b, 120058641.
CMP <=> Cytidine. GTP + Cytidine <=> GDP + CMP (R00517, EC 2.7.1.48). Catalysed by uridine kinase: si:ch211-243j20.2, 120021186, uck1, 120036767, 120052645, 120054552, uck2b, 120058641.
CMP <=> Cytidine. dATP + Cytidine <=> dADP + CMP (R01548). Catalysed by uridine kinase: si:ch211-243j20.2, 120021186, uck1, 120036767, 120052645, 120054552, uck2b, 120058641.
CMP <=> Cytidine. dGTP + Cytidine <=> dGDP + CMP (R02091). Catalysed by uridine kinase: si:ch211-243j20.2, 120021186, uck1, 120036767, 120052645, 120054552, uck2b, 120058641.
CMP <=> Cytidine. dCTP + Cytidine <=> dCDP + CMP (R02371). Catalysed by uridine kinase: si:ch211-243j20.2, 120021186, uck1, 120036767, 120052645, 120054552, uck2b, 120058641.
CMP <=> Cytidine. dUTP + Cytidine <=> dUDP + CMP (R02372). Catalysed by uridine kinase: si:ch211-243j20.2, 120021186, uck1, 120036767, 120052645, 120054552, uck2b, 120058641.
CTP <=> CDP. CTP + H2O <=> CDP + Orthophosphate (R00569, EC 3.6.1.5). Catalysed by apyrase: 120031668, 120047188, 120062834, entpd8.
CDP <=> CMP. ATP + CMP <=> ADP + CDP (R00512, EC 2.7.4.14). Catalysed by UMP-CMP kinase: 120020563, 120055765; UMP-CMP kinase 2, mitochondrial: cmpk2.
CDP <=> CMP. CDP + H2O <=> CMP + Orthophosphate (R00514, EC 3.6.1.5). Catalysed by apyrase: 120031668, 120047188, 120062834, entpd8.
dCTP <=> dCMP. dCTP + H2O <=> dCMP + Diphosphate (R01668, EC 3.6.1.12). Catalysed by dCTP diphosphatase: 120035039, 120053044.
UTP <=> UDP. UTP + H2O <=> UDP + Orthophosphate (R00159, EC 3.6.1.5). Catalysed by apyrase: 120031668, 120047188, 120062834, entpd8.
dUDP <=> dUMP. ATP + dUMP <=> ADP + dUDP (R02098, EC 2.7.4.9). Catalysed by dTMP kinase: dtymk.
dUMP <=> dCMP. dCMP + H2O <=> dUMP + Ammonia (R01663, EC 3.5.4.12). Catalysed by dCMP deaminase: 120034978, 120051991.
L-Lysine + Biotin <=> Biocytin. Biocytin + H2O <=> Biotin + L-Lysine (R01077, EC 3.5.1.12). Catalysed by biotinidase: 120021968, 120041045.
D-Proline <=> 1-Pyrroline-2-carboxylate. D-Proline + Oxygen <=> 1-Pyrroline-2-carboxylate + Hydrogen peroxide (R02894, EC 1.4.3.3). Catalysed by D-amino-acid oxidase: 120063286.
Cadaverine <=> 5-Aminopentanal. Cadaverine + H2O + Oxygen <=> 5-Aminopentanal + Ammonia + Hydrogen peroxide (R06740, EC 1.4.3.21). Catalysed by primary-amine oxidase: 120034135, 120037287, 120037356.
(S)-2,3,4,5-Tetrahydropyridine-2-carboxylate <=> L-Pipecolate. L-Pipecolate + Oxygen <=> (S)-2,3,4,5-Tetrahydropyridine-2-carboxylate + Hydrogen peroxide (R02204, EC 1.5.3.7). Catalysed by sarcosine oxidase / L-pipecolate oxidase: pipox.
L-Serine <=> Dehydroalanine. L-Serine <=> Dehydroalanine + H2O (R00590, EC 4.3.1.17). Catalysed by L-serine/L-threonine ammonia-lyase: 120051212, sdsl, 120062650.
L-Serine <=> L-Cysteine. L-Serine + Hydrogen sulfide <=> L-Cysteine + H2O (R00891, EC 4.2.1.22). Catalysed by cystathionine beta-synthase: 120051527, 120051537, 120058470, 120064180.
L-Serine <=> 5,10-Methylenetetrahydromethanopterin. L-Serine + 5,6,7,8-Tetrahydromethanopterin <=> 5,10-Methylenetetrahydromethanopterin + Glycine + H2O (R09099, EC 2.1.2.1). Catalysed by glycine hydroxymethyltransferase: shmt2.
UDP-N-acetyl-alpha-D-glucosamine <=> Chitin. UDP-N-acetyl-alpha-D-glucosamine + Chitin <=> UDP + Chitin (R02335, EC 2.4.1.16). Catalysed by chitin synthase: 120026803, 120029384, 120045934.
Chitin <=> N-Acetyl-D-glucosamine. Chitin + H2O <=> N-Acetyl-D-glucosamine + Chitin (R01206, EC 3.2.1.14). Catalysed by chitinase: 120025995, 120026005, 120026014, 120026061, 120026071, 120030197, 120059209, 120060670, 120060696, 120064610, 120064611.
N-Acetyl-D-glucosamine <=> N-Acetyl-D-mannosamine (R01207, EC 5.1.3.8). Catalysed by N-acylglucosamine 2-epimerase: 120060610.
Chitin <=> Chitobiose. Chitin + H2O <=> Chitobiose + Chitin (R02334, EC 3.2.1.14). Catalysed by chitinase: 120025995, 120026005, 120026014, 120026061, 120026071, 120030197, 120059209, 120060670, 120060696, 120064610, 120064611.
Chitobiose <=> N-Acetyl-D-glucosamine. Chitobiose + H2O <=> 2 N-Acetyl-D-glucosamine (R00022, EC 3.2.1.52). Catalysed by hexosaminidase: 120020927, 120026090, 120039940.
Uroporphyrinogen I <=> Coproporphyrinogen I. Uroporphyrinogen I <=> Coproporphyrinogen I + 4 CO2 (R04972, EC 4.1.1.37). Catalysed by uroporphyrinogen decarboxylase: 120019985, 120055538.
Heme <=> Biliverdin. Heme + 3 [Reduced NADPH---hemoprotein reductase] + 3 Oxygen <=> Biliverdin + CO + Fe2+ + 3 [Oxidized NADPH---hemoprotein reductase] + 3 H2O (R00311, EC 1.14.14.18). Catalysed by heme oxygenase 1: 120032519, 120034470, 120044609; heme oxygenase 2: hmox2a (120027870), 120044830, 120044836.
Heme <=> Cytochrome c. Cytochrome c <=> Apocytochrome c + Heme (R02480, EC 4.4.1.17). Catalysed by cytochrome c heme-lyase: 120020440, 120027991.
Heme <=> Heme O. Heme + H2O + trans,trans-Farnesyl diphosphate <=> Heme O + Diphosphate (R07411, EC 2.5.1.141). Catalysed by heme o synthase: cox10 (120029872).
Heme O <=> Heme A. Heme O + H2O + 2 Acceptor <=> Heme A + 2 Reduced acceptor (R07412, EC 1.17.99.9). Catalysed by heme a synthase: cox15 (120046449).
L-Proline <=> Hydroxyproline. L-Proline + 2-Oxoglutarate + Oxygen <=> Hydroxyproline + Succinate + CO2 (R01252, EC 1.14.11.2). Catalysed by prolyl 4-hydroxylase: 120017681, 120018204, 120028408, 120030039, 120032044, 120043900, 120046163, 120046582, 120056874.
Hydroxyproline <=> L-1-Pyrroline-3-hydroxy-5-carboxylate. Hydroxyproline + NAD+ <=> L-1-Pyrroline-3-hydroxy-5-carboxylate + NADH + H+ (R03291, EC 1.5.1.2). Catalysed by pyrroline-5-carboxylate reductase: 120019180, pycr1a, pycr3.
Hydroxyproline <=> L-1-Pyrroline-3-hydroxy-5-carboxylate. Hydroxyproline + NADP+ <=> L-1-Pyrroline-3-hydroxy-5-carboxylate + NADPH + H+ (R03293, EC 1.5.1.2). Catalysed by pyrroline-5-carboxylate reductase: 120019180, pycr1a, pycr3.
Hydroxyproline <=> L-1-Pyrroline-3-hydroxy-5-carboxylate. Hydroxyproline + Quinone <=> L-1-Pyrroline-3-hydroxy-5-carboxylate + Hydroquinone (R03295, EC 1.5.5.3). Catalysed by hydroxyproline dehydrogenase: prodh2 (120060911).
alpha-D-Ribose 1-phosphate <=> D-Ribose 5-phosphate (R01057, EC 5.4.2.2). Catalysed by phosphoglucomutase: 120052659, pgm1, 120055741.
UMP <=> UTP. UTP + H2O <=> UMP + Diphosphate (R00662, EC 3.6.1.9, 3.6.1.-). Catalysed by ectonucleotide pyrophosphatase/phosphodiesterase family member 1/3: 120019577, 120022230, 120024544; putative bifunctional nucleoside triphosphate pyrophosphatase / methyltransferase: asmtl.
UMP <=> Uridine. UMP + H2O <=> Uridine + Orthophosphate (R00963, EC 3.1.3.5). Catalysed by 5'-nucleotidase: 120017426, nt5c2a, 120019130, 120019131, 120021400, 120023827, 120023947, 120025688, 120032507, 120036262, 120036926, 120046185, 120059976, 120062887, 120066628; 5'-nucleotidase: nt5e, 120024101, 120059832.
UMP <=> Uridine. UTP + Uridine <=> UDP + UMP (R00967). Catalysed by uridine kinase: si:ch211-243j20.2, 120021186, uck1, 120036767, 120052645, 120054552, uck2b, 120058641.
UMP <=> Uridine. GTP + Uridine <=> GDP + UMP (R00968, EC 2.7.1.48). Catalysed by uridine kinase: si:ch211-243j20.2, 120021186, uck1, 120036767, 120052645, 120054552, uck2b, 120058641.
UMP <=> Uridine. ITP + Uridine <=> IDP + UMP (R00970). Catalysed by uridine kinase: si:ch211-243j20.2, 120021186, uck1, 120036767, 120052645, 120054552, uck2b, 120058641.
UMP <=> Uridine. dGTP + Uridine <=> dGDP + UMP (R01880). Catalysed by uridine kinase: si:ch211-243j20.2, 120021186, uck1, 120036767, 120052645, 120054552, uck2b, 120058641.
UMP <=> Uridine. dTTP + Uridine <=> dTDP + UMP (R02097). Catalysed by uridine kinase: si:ch211-243j20.2, 120021186, uck1, 120036767, 120052645, 120054552, uck2b, 120058641.
UMP <=> Uridine. dCTP + Uridine <=> dCDP + UMP (R02327). Catalysed by uridine kinase: si:ch211-243j20.2, 120021186, uck1, 120036767, 120052645, 120054552, uck2b, 120058641.
UMP <=> Uridine. dUTP + Uridine <=> dUDP + UMP (R02332). Catalysed by uridine kinase: si:ch211-243j20.2, 120021186, uck1, 120036767, 120052645, 120054552, uck2b, 120058641.
Riboflavin <=> FMN. FMN + H2O <=> Riboflavin + Orthophosphate (R00548, EC 3.1.3.2). Catalysed by tartrate-resistant acid phosphatase type 5: 120027971, acp5a (120032940), acp5b (120050905); low molecular weight phosphotyrosine protein phosphatase: acp1; lysosomal acid phosphatase: 120025225, 120045752.
FAD <=> FMN. FAD + H2O <=> AMP + FMN (R00160, EC 3.6.1.9). Catalysed by ectonucleotide pyrophosphatase/phosphodiesterase family member 1/3: 120019577, 120022230, 120024544.
Thiamin diphosphate <=> Thiamin monophosphate. Thiamin diphosphate + H2O <=> Thiamin monophosphate + Orthophosphate (R00615, EC 3.6.1.15). Catalysed by nucleoside-triphosphatase: ntpcr.
Thiamin diphosphate <=> Thiamin triphosphate. Thiamin triphosphate + H2O <=> Thiamin diphosphate + Orthophosphate (R00618, EC 3.6.1.28). Catalysed by thiamine-triphosphatase: thtpa (120051054).
Thiamin diphosphate <=> Thiamin triphosphate. Thiamin diphosphate + ADP <=> Thiamin triphosphate + AMP (R11319, EC 2.7.4.3). Catalysed by adenylate kinase: 120021627, 120022179, ak7a, 120024923, 120026281, 120027259, ak8, 120052656, ak4, ak7b.
1-Phosphatidyl-D-myo-inositol <=> Inositol 1-phosphate. 1-Phosphatidyl-D-myo-inositol + H2O <=> Inositol 1-phosphate + 1,2-Diacyl-sn-glycerol (R03332, EC 3.1.4.11, 4.6.1.13). Catalysed by phosphatidylinositol phospholipase C, gamma-1: 120054971, plcg1; 1-phosphatidylinositol phosphodiesterase: si:dkey-266f7.9 (120026712), 120040124, 120040125, 120047611, 120047613, 120047620, 120047622, 120048402; phosphatidylinositol phospholipase C, delta: plcd1a, 120033184, 120033912, 120035310, plcd3b, 120050729, 120055424, 120058202, plcd4b; phosphatidylinositol phospholipase C, beta: 120019373, 120019374, 120023250, plcb2, 120023930, 120024510, 120043354, plcb3, 120060363; phosphatidylinositol phospholipase C, gamma-2: plcg2; phosphatidylinositol phospholipase C, epsilon: 120017747, 120029866, 120045364, 120045925; phosphatidylinositol phospholipase C, zeta: 120066503; phosphatidylinositol phospholipase C, eta: 120018034, plch1, 120059569, 120060878, plch2b.
Inositol 1-phosphate <=> myo-Inositol. Inositol 1-phosphate + H2O <=> myo-Inositol + Orthophosphate (R01185, EC 3.1.3.25). Catalysed by myo-inositol-1(or 4)-monophosphatase: impa1, 120028055, impa2.
myo-Inositol + CDP-diacylglycerol <=> 1-Phosphatidyl-D-myo-inositol. CDP-diacylglycerol + myo-Inositol <=> CMP + 1-Phosphatidyl-D-myo-inositol (R01802, EC 2.7.8.11). Catalysed by CDP-diacylglycerol--inositol 3-phosphatidyltransferase: cdipt (120033267).
1-Phosphatidyl-D-myo-inositol <=> 1-Phosphatidyl-1D-myo-inositol 3-phosphate. ATP + 1-Phosphatidyl-D-myo-inositol <=> ADP + 1-Phosphatidyl-1D-myo-inositol 3-phosphate (R03362, EC 2.7.1.137, 2.7.1.154). Catalysed by phosphatidylinositol 3-kinase: 120030468, 120049735; phosphatidylinositol-4-phosphate 3-kinase: 120052357, 120062974, 120064609, 120066096, pik3c2g (120066502).
1-Phosphatidyl-D-myo-inositol <=> 1-Phosphatidyl-1D-myo-inositol 3-phosphate. 1-Phosphatidyl-1D-myo-inositol 3-phosphate + H2O <=> 1-Phosphatidyl-D-myo-inositol + Orthophosphate (R03363, EC 3.1.3.64, 3.1.3.67). Catalysed by myotubularin: 120030187, 120049804; phosphatidylinositol-3,4,5-trisphosphate 3-phosphatase and dual-specificity protein phosphatase PTEN: 120017655, 120030036, 120046138, 120046560.
1-Phosphatidyl-D-myo-inositol <=> 1-Phosphatidyl-1D-myo-inositol 4-phosphate. 1-Phosphatidyl-1D-myo-inositol 4-phosphate + H2O <=> 1-Phosphatidyl-D-myo-inositol + Orthophosphate (R11680, EC 3.1.3.-). Catalysed by phosphatidylinositol 4-phosphatase: 120048521; phosphatidylinositol 4-phosphatase: inpp5f (120017893), 120046456.
1-Phosphatidyl-1D-myo-inositol 4-phosphate <=> 1-Phosphatidyl-D-myo-inositol 4,5-bisphosphate. 1-Phosphatidyl-D-myo-inositol 4,5-bisphosphate + H2O <=> 1-Phosphatidyl-1D-myo-inositol 4-phosphate + Orthophosphate (R04404, EC 3.1.3.36). Catalysed by inositol polyphosphate 5-phosphatase INPP5B/F: 120031692, 120048015, 120048316, ocrl (120062229); inositol polyphosphate 5-phosphatase INPP5E: 120058012, inpp5e (120063121); synaptojanin: synj1 (120021623).
1-Phosphatidyl-1D-myo-inositol 4-phosphate <=> 1-Phosphatidyl-1D-myo-inositol 3,4-bisphosphate. ATP + 1-Phosphatidyl-1D-myo-inositol 4-phosphate <=> ADP + 1-Phosphatidyl-1D-myo-inositol 3,4-bisphosphate (R05795, EC 2.7.1.154). Catalysed by phosphatidylinositol-4-phosphate 3-kinase: 120052357, 120062974, 120064609, 120066096, pik3c2g.
1-Phosphatidyl-1D-myo-inositol 3,4-bisphosphate <=> 1-Phosphatidyl-1D-myo-inositol 3-phosphate. 1-Phosphatidyl-1D-myo-inositol 3,4-bisphosphate + H2O <=> 1-Phosphatidyl-1D-myo-inositol 3-phosphate + Orthophosphate (R07299, EC 3.1.3.66). Catalysed by inositol polyphosphate-4-phosphatase: 120033511, 120034789, 120034790, 120037526, 120040983, 120051389, inpp4aa, 120064311.
(GlcN)1 (Ino(acyl)-P)1 (Man)4 (EtN)1 (P)1 <=> (GlcN)1 (Ino(acyl)-P)1 (Man)4 (EtN)2 (P)2. Phosphatidylethanolamine + G00140 <=> 1,2-Diacyl-sn-glycerol + G00141 (R05923, EC 2.7.-.-). Catalysed by GPI ethanolamine phosphate transferase 2/3 subunit F: 120029816, 120046124; GPI ethanolamine phosphate transferase 3 subunit O: pigo.
(GlcN)1 (Ino(acyl)-P)1 (Man)4 (EtN)2 (P)2 <=> (GlcN)1 (Ino(acyl)-P)1 (Man)4 (EtN)3 (P)3. Phosphatidylethanolamine + G00141 <=> 1,2-Diacyl-sn-glycerol + G00151 (R05924, EC 2.7.-.-). Catalysed by GPI ethanolamine phosphate transferase 2/3 subunit F: 120029816, 120046124; ethanolamine phosphate transferase 2 subunit G: 120048019.
Menaquinone <=> Menaquinol. Menaquinone + H+ + NADH <=> Menaquinol + NAD+ (R02964, EC 1.6.5.2). Catalysed by NAD(P)H dehydrogenase (quinone): nqo1 (120025181).
2-Polyprenyl-6-methoxyphenol <=> 2-Polyprenyl-6-methoxy-1,4-benzoquinone. 2-Polyprenyl-6-methoxyphenol + Oxygen <=> 2-Polyprenyl-6-methoxy-1,4-benzoquinone + H2O (R08773, EC 1.14.13.-). Catalysed by 4-hydroxy-3-polyprenylbenzoate 5-hydroxylase / 2-methoxy-6-polyprenylphenol 4-hydroxylase: coq6.
2-Polyprenyl-6-methoxy-1,4-benzoquinone <=> 2-Polyprenyl-3-methyl-6-methoxy-1,4-benzoquinone. 2-Polyprenyl-6-methoxy-1,4-benzoquinone + S-Adenosyl-L-methionine <=> 2-Polyprenyl-3-methyl-6-methoxy-1,4-benzoquinone + S-Adenosyl-L-homocysteine (R08774). Catalysed by 2-methoxy-6-polyprenyl-1,4-benzoquinol methylase: coq5.
L-Homocysteine <=> L-Methionine. S-Methyl-L-methionine + L-Homocysteine <=> 2 L-Methionine (R11063, EC 2.1.1.10). Catalysed by homocysteine S-methyltransferase: zgc:172121 (120053593).
UDP-glucose <=> D-Glucose 1-phosphate. UDP-glucose + H2O <=> UMP + D-Glucose 1-phosphate (R00287, EC 3.6.1.9). Catalysed by ectonucleotide pyrophosphatase/phosphodiesterase family member 1/3: 120019577, 120022230, 120024544.
Sucrose <=> D-Glucose + D-Fructose. Sucrose + H2O <=> D-Fructose + D-Glucose (R00801, EC 3.2.1.20). Catalysed by maltase-glucoamylase: si; lysosomal alpha-glucosidase: 120039550, gaa (120041269).
D-Glucose 1-phosphate <=> alpha-D-Glucose 1,6-bisphosphate. 3-Phospho-D-glyceroyl phosphate + D-Glucose 1-phosphate <=> 3-Phospho-D-glycerate + alpha-D-Glucose 1,6-bisphosphate (R01660, EC 2.7.1.106). Catalysed by glucose-1,6-bisphosphate synthase: pgm2l1 (120028635).
Cellobiose <=> D-Glucose. Cellobiose + H2O <=> 2 D-Glucose (R00306, EC 3.2.1.21). Catalysed by beta-glucosidase: gba3.
Cellodextrin <=> Cellobiose. Cellodextrin + (n-2) H2O <=> (n-2) D-Glucose + Cellobiose (R02887, EC 3.2.1.21). Catalysed by beta-glucosidase: gba3.
beta-D-Glucoside <=> D-Glucose. beta-D-Glucoside + H2O <=> D-Glucose + ROH (R03527, EC 3.2.1.21). Catalysed by beta-glucosidase: gba3.
UDP-glucuronate <=> D-Glucuronate. UDP-glucuronate + H2O <=> UDP + D-Glucuronate (R08615, EC 2.4.1.17). Catalysed by glucuronosyltransferase: 120020664, ugt5g2, 120025251, 120025253, 120025254, 120025256, 120025905, 120030447, 120042624, 120045119, 120046357, 120046563, 120046571, 120046577, 120049604, 120051164, 120056821, 120057699, ugt5e1, 120063118, 120064326, 120064404, 120066452.
D-Glucuronolactone <=> D-Glucarate. D-Glucuronolactone + NAD+ + 2 H2O <=> D-Glucarate + NADH + H+ (R02957, EC 1.2.1.3). Catalysed by aldehyde dehydrogenase (NAD+): 120031080, aldh16a1, 120039096, 120039100, 120041789, 120048535, aldh3a2b, 120062489; aldehyde dehydrogenase family 9 member A1: aldh9a1a.1, aldh9a1b; aldehyde dehydrogenase family 7 member A1: aldh7a1.
L-Arabitol <=> L-Arabinose. L-Arabitol + NAD+ <=> L-Arabinose + NADH + H+ (R01758, EC 1.1.1.21). Catalysed by aldehyde reductase: 120049874.
L-Arabitol <=> L-Arabinose. L-Arabitol + NADP+ <=> L-Arabinose + NADPH + H+ (R01759, EC 1.1.1.21). Catalysed by aldehyde reductase: 120049874.
(GlcNAc)3 (Man)3 (Asn)1 <=> (GlcNAc)3 (LFuc)1 (Man)3 (Asn)1. GDP-L-fucose + G00014 <=> GDP + G10770 (R09319, EC 2.4.1.68). Catalysed by glycoprotein 6-alpha-L-fucosyltransferase: 120019495, 120023555, 120023951, 120060481.
(Gal)1 (GlcNAc)3 (LFuc)1 (Man)3 (Asn)1 <=> (Gal)1 (GlcNAc)2 (LFuc)1 (Man)3 (Asn)1. G13057 + H2O <=> N-Acetyl-D-glucosamine + G13058 (R09323, EC 3.2.1.52). Catalysed by hexosaminidase: hexd (120030020), 120040973, 120041097.
Indole-3-acetaldehyde <=> Indole-3-acetate. Indole-3-acetaldehyde + NAD+ + H2O <=> Indole-3-acetate + NADH + H+ (R02678, EC 1.2.1.3). Catalysed by aldehyde dehydrogenase (NAD+): 120031080, aldh16a1, 120039096, 120039100, 120041789, 120048535, aldh3a2b, 120062489; aldehyde dehydrogenase family 9 member A1: aldh9a1a.1, aldh9a1b; aldehyde dehydrogenase family 7 member A1: aldh7a1.
L-Tryptophan <=> Indolepyruvate. L-Tryptophan + H2O + Oxygen <=> Indolepyruvate + Ammonia + Hydrogen peroxide (R00677, EC 1.4.3.2). Catalysed by L-amino-acid oxidase: 120018275, il4i1, 120066129.
3,4-Dihydroxyphenylacetaldehyde <=> 3,4-Dihydroxyphenylacetate. 3,4-Dihydroxyphenylacetaldehyde + NAD+ + H2O <=> 3,4-Dihydroxyphenylacetate + NADH + H+ (R03300, EC 1.2.1.5). Catalysed by aldehyde dehydrogenase (NAD(P)+): 120034545, 120034547, aldh3b4.
3,4-Dihydroxyphenylacetaldehyde <=> 3,4-Dihydroxyphenylacetate. 3,4-Dihydroxyphenylacetaldehyde + NADP+ + H2O <=> 3,4-Dihydroxyphenylacetate + NADPH + H+ (R03302, EC 1.2.1.5). Catalysed by aldehyde dehydrogenase (NAD(P)+): 120034545, 120034547, aldh3b4.
L-Formylkynurenine <=> Formylanthranilate. L-Formylkynurenine + H2O <=> Formylanthranilate + L-Alanine (R03936, EC 3.7.1.3). Catalysed by kynureninase: 120033373, 120051245.
Formylanthranilate <=> Anthranilate. Formylanthranilate + H2O <=> Formate + Anthranilate (R00988, EC 3.5.1.9). Catalysed by arylformamidase: 120018170, 120041440.
Anthranilate <=> L-Kynurenine. L-Kynurenine + H2O <=> Anthranilate + L-Alanine (R00987, EC 3.7.1.3). Catalysed by kynureninase: 120033373, 120051245.
L-Kynurenine <=> 4-(2-Aminophenyl)-2,4-dioxobutanoate. L-Kynurenine + 2-Oxoglutarate <=> 4-(2-Aminophenyl)-2,4-dioxobutanoate + L-Glutamate (R01956, EC 2.6.1.7). Catalysed by kynurenine---oxoglutarate transaminase / cysteine-S-conjugate beta-lyase / glutamine---phenylpyruvate transaminase: kyat1, 120055094; kynurenine/2-aminoadipate aminotransferase: aadat.
